BiGGr 562_50417: Nucleotide Salvage Pathway
Organism: Escherichia coli (genome 562.50417)
128 reactions and 82 genes.
The model file names no subsystems; reactions are grouped by the subsystem or pathway that their identifiers have in BiGG, VMH, KEGG or MetaCyc, so a group may be only a fragment of its pathway.

reaction | equation | compartment | EC | gene rule | PMID
AP5AH: Ap5A hydrolase | P(1),P(5)-bis(5'-adenosyl) pentaphosphate(5-) + H2O -> ADP(3-) + ATP(4-) + 2 hydron | cytosol | 3.6.1.61 | IFLNKPJJ_03736 | -
NDPK5: nucleoside-diphosphate kinase (ATP:dGDP) | ATP(4-) + dGDP(3-) <-> ADP(3-) + dGTP(4-) | cytosol | 2.7.4.6 | IFLNKPJJ_03358 or IFLNKPJJ_01346 | -
NDPK6: nucleoside-diphosphate kinase (ATP:dUDP) | ATP(4-) + dUDP(3-) <-> ADP(3-) + dUTP(4-) | cytosol | 2.7.4.6 | IFLNKPJJ_03358 or IFLNKPJJ_01346 | -
NDPK8: nucleoside-diphosphate kinase (ATP:dADP) | ATP(4-) + dADP(3-) <-> ADP(3-) + dATP(4-) | cytosol | 2.7.4.6 | IFLNKPJJ_03358 or IFLNKPJJ_01346 | -
ADK4: adentylate kinase (ITP) | adenosine 5'-monophosphate(2-) + ITP(4-) <-> ADP(3-) + IDP(3-) | cytosol | - | IFLNKPJJ_03358 | -
UMPK: UMP kinase | ATP(4-) + uridine 5'-monophosphate(2-) <-> ADP(3-) + UDP(3-) | cytosol | 2.7.4.14, 2.7.4.22, 2.7.4.4 | IFLNKPJJ_02875 or IFLNKPJJ_03618 | -
NDPK7: nucleoside-diphosphate kinase (ATP:dCDP) | ATP(4-) + dCDP(3-) <-> ADP(3-) + dCTP(4-) | cytosol | 2.7.4.6 | IFLNKPJJ_03358 or IFLNKPJJ_01346 | -
ADK1: adenylate kinase | adenosine 5'-monophosphate(2-) + ATP(4-) <-> 2 ADP(3-) | cytosol | 2.7.4.3 | IFLNKPJJ_03358 | -
NDPK2: nucleoside-diphosphate kinase (ATP:UDP) | ATP(4-) + UDP(3-) <-> ADP(3-) + UTP(4-) | cytosol | 2.7.4.6 | IFLNKPJJ_03358 or IFLNKPJJ_01346 | -
NDPK3: nucleoside-diphosphate kinase (ATP:CDP) | ATP(4-) + CDP(3-) <-> ADP(3-) + CTP(4-) | cytosol | 2.7.4.6 | IFLNKPJJ_01346 or IFLNKPJJ_03358 | -
NDPK4: nucleoside-diphosphate kinase (ATP:dTDP) | ATP(4-) + dTDP(3-) <-> ADP(3-) + dTTP(4-) | cytosol | 2.7.4.6 | IFLNKPJJ_03358 or IFLNKPJJ_01346 | -
DGK1: deoxyguanylate kinase (dGMP:ATP) | ATP(4-) + 2'-deoxyguanosine 5'-monophosphate(2-) <-> ADP(3-) + dGDP(3-) | cytosol | 2.7.4.12, 2.7.4.13, 2.7.4.8 | IFLNKPJJ_00100 | -
DTMPK: dTMP kinase | ATP(4-) + dTMP(2-) <-> ADP(3-) + dTDP(3-) | cytosol | 2.7.4.12, 2.7.4.13, 2.7.4.9 | IFLNKPJJ_02688 | -
NDPK1: nucleoside-diphosphate kinase (ATP:GDP) | ATP(4-) + GDP(3-) <-> ADP(3-) + GTP(4-) | cytosol | 2.7.4.6 | IFLNKPJJ_03358 or IFLNKPJJ_01346 | -
ADK3: adentylate kinase (GTP) | adenosine 5'-monophosphate(2-) + GTP(4-) <-> ADP(3-) + GDP(3-) | cytosol | 2.7.4.10, 2.7.4.4 | IFLNKPJJ_03358 | -
CYTK1: cytidylate kinase (CMP) | ATP(4-) + cytidine 5'-monophosphate(2-) <-> ADP(3-) + CDP(3-) | cytosol | 2.7.4.14, 2.7.4.25 | IFLNKPJJ_02875 | -
CYTK2: cytidylate kinase (dCMP) | ATP(4-) + 2'-deoxycytosine 5'-monophosphate(2-) <-> ADP(3-) + dCDP(3-) | cytosol | 2.7.4.13, 2.7.4.14, 2.7.4.25 | IFLNKPJJ_02875 | -
GK1: guanylate kinase (GMP:ATP) | ATP(4-) + guanosine 5'-monophosphate(2-) <-> ADP(3-) + GDP(3-) | cytosol | 2.7.4.8 | IFLNKPJJ_00100 | -
DADK: deoxyadenylate kinase | ATP(4-) + 2'-deoxyadenosine 5'-monophosphate(2-) <-> ADP(3-) + dADP(3-) | cytosol | 2.7.4.11, 2.7.4.13, 2.7.4.3 | IFLNKPJJ_03358 | -
NDP3: nucleoside-diphosphatase (GDP) | GDP(3-) + H2O -> guanosine 5'-monophosphate(2-) + hydron + phosphate | cytosol | 3.6.1.42, 3.6.1.5, 3.6.1.6 | IFLNKPJJ_02652 or IFLNKPJJ_00133 | -
NTD9: 5'-nucleotidase (GMP) | guanosine 5'-monophosphate(2-) + H2O -> guanosine + phosphate | cytosol | 3.1.3.5 | IFLNKPJJ_01140 or IFLNKPJJ_00392 or IFLNKPJJ_03861 or IFLNKPJJ_03187 | -
PUNP3: purine-nucleoside phosphorylase (Guanosine) | guanosine + phosphate <-> guanine + alpha-D-ribose 1-phosphate(2-) | cytosol | 2.4.2.1, 2.4.2.15 | IFLNKPJJ_01456 or IFLNKPJJ_03805 | -
GUAPRT: guanine phosphoribosyltransferase | guanine + 5-O-phosphonato-alpha-D-ribofuranosyl diphosphate(5-) -> guanosine 5'-monophosphate(2-) + diphosphate(3-) | cytosol | 2.4.2.22, 2.4.2.7, 2.4.2.8 | IFLNKPJJ_03665 or IFLNKPJJ_03545 | -
NNATr: nicotinate-nucleotide adenylyltransferase | ATP(4-) + hydron + nicotinate D-ribonucleotide(2-) <-> deamido-NAD(2-) + diphosphate(3-) | cytosol | 2.7.7.1, 2.7.7.18 | IFLNKPJJ_03220 | -
PUNP4: purine-nucleoside phosphorylase (Deoxyguanosine) | 2'-deoxyguanosine + phosphate <-> 2-deoxy-alpha-D-ribose 1-phosphate(2-) + guanine | cytosol | 2.4.2.1, 2.4.2.4 | IFLNKPJJ_01456 or IFLNKPJJ_03805 | -
TMDPP: thymidine phosphorylase | phosphate + thymidine <-> 2-deoxy-alpha-D-ribose 1-phosphate(2-) + thymine | cytosol | 2.4.2.2, 2.4.2.4 | IFLNKPJJ_03807 | -
PUNP6: purine-nucleoside phosphorylase (Deoxyinosine) | 2'-deoxyinosine + phosphate <-> 2-deoxy-alpha-D-ribose 1-phosphate(2-) + hypoxanthine | cytosol | 2.4.2.1, 2.4.2.4 | IFLNKPJJ_03805 or IFLNKPJJ_01456 | -
HXPRT: hypoxanthine phosphoribosyltransferase (Hypoxanthine) | hypoxanthine + 5-O-phosphonato-alpha-D-ribofuranosyl diphosphate(5-) -> IMP(2-) + diphosphate(3-) | cytosol | 2.4.2.8 | IFLNKPJJ_03545 or IFLNKPJJ_03665 | -
NTD11: 5'-nucleotidase (IMP) | H2O + IMP(2-) -> inosine + phosphate | cytosol | 3.1.3.5, 3.1.3.99 | IFLNKPJJ_01140 or IFLNKPJJ_00392 | -
PUNP5: purine-nucleoside phosphorylase (Inosine) | inosine + phosphate <-> hypoxanthine + alpha-D-ribose 1-phosphate(2-) | cytosol | 2.4.2.1, 2.4.2.15 | IFLNKPJJ_01456 or IFLNKPJJ_03805 | -
HXAND: hypoxanthine dehydrogenase | H2O + hypoxanthine + NAD(1-) -> hydron + NADH(2-) + 7H-xanthine | cytosol | 1.17.1.4 | IFLNKPJJ_00996 and IFLNKPJJ_00995 and IFLNKPJJ_00994 | -
ADA: Adenosine deaminase | adenosine + H2O + hydron -> inosine + ammonium | cytosol | 3.5.4.4 | IFLNKPJJ_02197 | -
INSK: insosine kinase | ATP(4-) + inosine -> ADP(3-) + hydron + IMP(2-) | cytosol | 2.7.1.73 | IFLNKPJJ_03355 | -
DADA: Deoxyadenosine deaminase | 2'-deoxyadenosine + H2O + hydron -> 2'-deoxyinosine + ammonium | cytosol | 3.5.4.4 | IFLNKPJJ_02197 | -
ADD: adenine deaminase | adenine + H2O + hydron -> hypoxanthine + ammonium | cytosol | 3.5.4.2 | IFLNKPJJ_00039 | -
CYTD: cytidine deaminase | cytidine + H2O + hydron -> ammonium + uridine | cytosol | 3.5.4.5 | IFLNKPJJ_01713 | -
PYNP2r: pyrimidine-nucleoside phosphorylase (uracil) | phosphate + uridine <-> alpha-D-ribose 1-phosphate(2-) + uracil | cytosol | 2.4.2.2, 2.4.2.3 | IFLNKPJJ_04465 | -
PUNP1: purine-nucleoside phosphorylase (Adenosine) | adenosine + phosphate <-> adenine + alpha-D-ribose 1-phosphate(2-) | cytosol | 2.4.2.1 | IFLNKPJJ_03805 | -
ADPT: adenine phosphoribosyltransferase | adenine + 5-O-phosphonato-alpha-D-ribofuranosyl diphosphate(5-) -> adenosine 5'-monophosphate(2-) + diphosphate(3-) | cytosol | 2.4.2.7, 2.4.2.8 | IFLNKPJJ_03363 | -
NTD7: 5'-nucleotidase (AMP) | adenosine 5'-monophosphate(2-) + H2O -> adenosine + phosphate | cytosol | 3.1.3.5 | IFLNKPJJ_01140 or IFLNKPJJ_03861 or IFLNKPJJ_00392 or IFLNKPJJ_03187 | -
ADNK1: adenosine kinase | adenosine + ATP(4-) -> ADP(3-) + adenosine 5'-monophosphate(2-) + hydron | cytosol | 2.7.1.20, 2.7.1.74 | IFLNKPJJ_03358 | -
AMPN: AMP nucleosidase | adenosine 5'-monophosphate(2-) + H2O -> adenine + D-ribofuranose 5-phosphate(2-) | cytosol | 3.2.2.4 | IFLNKPJJ_01849 | -
DCYTD: deoxycytidine deaminase | 2'-deoxycytidine + H2O + hydron -> 2'-deoxyuridine + ammonium | cytosol | 3.5.4.5 | IFLNKPJJ_01713 | -
DURIK1: deoxyuridine kinase (ATP:Deoxyuridine) | ATP(4-) + 2'-deoxyuridine -> ADP(3-) + dUMP(2-) + hydron | cytosol | 2.7.1.145, 2.7.1.21 | IFLNKPJJ_02553 | -
TMDS: thymidylate synthase | dUMP(2-) + (6R)-5,10-methylenetetrahydrofolate(2-) -> dihydrofolate(2-) + dTMP(2-) | cytosol | 2.1.1.45 | IFLNKPJJ_01058 | -
NTD5: 5'-nucleotidase (dTMP) | dTMP(2-) + H2O -> phosphate + thymidine | cytosol | 3.1.3.35, 3.1.3.5, 3.1.3.89 | IFLNKPJJ_01140 or IFLNKPJJ_03865 or IFLNKPJJ_01559 or IFLNKPJJ_03861 | -
TMDK1: thymidine kinase (ATP:thymidine) | ATP(4-) + thymidine -> ADP(3-) + dTMP(2-) + hydron | cytosol | 2.7.1.145, 2.7.1.21 | IFLNKPJJ_02553 | -
DCTPD: dCTP deaminase | dCTP(4-) + H2O + hydron -> dUTP(4-) + ammonium | cytosol | 3.5.4.13 | IFLNKPJJ_01789 | -
DUTPDP: dUTP diphosphatase | dUTP(4-) + H2O -> dUMP(2-) + hydron + diphosphate(3-) | cytosol | 3.6.1.-, 3.6.1.23, 3.6.1.9 | IFLNKPJJ_00110 or IFLNKPJJ_01599 | -
NTD1: 5'-nucleotidase (dUMP) | dUMP(2-) + H2O -> 2'-deoxyuridine + phosphate | cytosol | 3.1.3.5, 3.1.3.89 | IFLNKPJJ_01140 or IFLNKPJJ_03865 or IFLNKPJJ_01559 or IFLNKPJJ_03861 | -
CSND: Cytosine deaminase | cytosine + H2O + hydron -> ammonium + uracil | cytosol | 3.5.4.1 | IFLNKPJJ_03489 | -
UPPRT: uracil phosphoribosyltransferase | 5-O-phosphonato-alpha-D-ribofuranosyl diphosphate(5-) + uracil -> diphosphate(3-) + uridine 5'-monophosphate(2-) | cytosol | 2.4.2.9 | IFLNKPJJ_01367 | -
NTD2: 5'-nucleotidase (UMP) | H2O + uridine 5'-monophosphate(2-) -> phosphate + uridine | cytosol | 3.1.3.5 | IFLNKPJJ_01140 or IFLNKPJJ_03865 or IFLNKPJJ_03187 | -
URIK2: uridine kinase (GTP:Uridine) | GTP(4-) + uridine -> GDP(3-) + hydron + uridine 5'-monophosphate(2-) | cytosol | 2.7.1.48 | IFLNKPJJ_01788 | -
PYK3: Pyruvate Kinase (Anaerobic, GTP forming) | GDP(3-) + hydron + phosphonatoenolpyruvate -> GTP(4-) + pyruvate | cytosol | 2.7.1.40 | IFLNKPJJ_01968 | -
NTPTP2: Nucleoside triphosphate tripolyhydrolase | GTP(4-) + H2O -> guanosine + triphosphate(4-) | cytosol | - | IFLNKPJJ_03627 | -
GSNK: guanosine kinase | ATP(4-) + guanosine -> ADP(3-) + guanosine 5'-monophosphate(2-) + hydron | cytosol | 2.7.1.73 | IFLNKPJJ_03355 | -
DURADx: dihydrouracil dehydrogenase (NAD) | 5,6-dihydrouracil + NAD(1-) <-> hydron + NADH(2-) + uracil | cytosol | 1.3.1.1 | IFLNKPJJ_01709 and IFLNKPJJ_01710 | -
3AMACHYD: 3-aminoacrylate hydrolase | (Z)-3-aminoacrylate + H2O + hydron -> 3-oxopropanoate + ammonium | cytosol | 3.5.1.- | IFLNKPJJ_02773 | -
MSAR: malonic semialdehyde reductase | hydron + 3-oxopropanoate + NADPH(4-) -> 3-hydroxypropionate + NADP(3-) | cytosol | 1.1.1.-, 1.1.1.298 | IFLNKPJJ_02774 or IFLNKPJJ_02270 | -
PYK4: Pyruvate Kinase (Anaerobic, CTP forming) | CDP(3-) + hydron + phosphonatoenolpyruvate -> CTP(4-) + pyruvate | cytosol | 2.7.1.40 | IFLNKPJJ_01968 | -
NTPP4: Nucleoside triphosphate pyrophosphorylase (ctp) | CTP(4-) + H2O -> cytidine 5'-monophosphate(2-) + hydron + diphosphate(3-) | cytosol | 3.6.1.65, 3.6.1.8, 3.6.1.9 | IFLNKPJJ_02058 or IFLNKPJJ_01104 | -
NTD4: 5'-nucleotidase (CMP) | cytidine 5'-monophosphate(2-) + H2O -> cytidine + phosphate | cytosol | 3.1.3.5, 3.1.3.91 | IFLNKPJJ_01140 or IFLNKPJJ_03187 | -
CYTDK1: cytidine kinase (ATP) | ATP(4-) + cytidine -> ADP(3-) + cytidine 5'-monophosphate(2-) + hydron | cytosol | 2.7.1.213, 2.7.1.48 | IFLNKPJJ_01788 | -
CMPN: CMP nucleosidase | cytidine 5'-monophosphate(2-) + H2O -> cytosine + D-ribofuranose 5-phosphate(2-) | cytosol | 3.2.2.10 | - | -
AP4AS: Ap4A synthetase | 2 ATP(4-) + hydron -> P(1),P(4)-bis(5'-adenosyl) tetraphosphate(4-) + diphosphate(3-) | cytosol | 2.7.7 | IFLNKPJJ_04121 | -
AP4AH: Ap4A hydrolase | P(1),P(4)-bis(5'-adenosyl) tetraphosphate(4-) + H2O -> 2 ADP(3-) + 2 hydron | cytosol | 3.6.1.41 | IFLNKPJJ_03736 | -
PYK2: Pyruvate Kinase (Anaerobic, UTP forming) | hydron + phosphonatoenolpyruvate + UDP(3-) -> pyruvate + UTP(4-) | cytosol | 2.7.1.40 | IFLNKPJJ_01968 | -
NTPP8: Nucleoside triphosphate pyrophosphorylase (utp) | H2O + UTP(4-) -> hydron + diphosphate(3-) + uridine 5'-monophosphate(2-) | cytosol | 3.6.1.8, 3.6.1.9 | IFLNKPJJ_01104 or IFLNKPJJ_00543 | -
PYK6: Pyruvate Kinase (Anaerobic, dTTP forming) | dTDP(3-) + hydron + phosphonatoenolpyruvate -> dTTP(4-) + pyruvate | cytosol | - | IFLNKPJJ_01968 | -
NTPP7: Nucleoside triphosphate pyrophosphorylase (dttp) | dTTP(4-) + H2O -> dTMP(2-) + hydron + diphosphate(3-) | cytosol | 3.6.1.19, 3.6.1.9 | IFLNKPJJ_01104 or IFLNKPJJ_01599 or IFLNKPJJ_00543 | -
PYROX: pyrimidine oxygenase | hydron + NADH(2-) + dioxygen + uracil -> NAD(1-) + ureidoperacrylic acid | cytosol | - | IFLNKPJJ_02775 and IFLNKPJJ_02770 | -
XAND: xanthine dehydrogenase | H2O + NAD(1-) + 7H-xanthine -> hydron + NADH(2-) + 7H-purine-2,6,8-triol | cytosol | 1.17.1.4 | IFLNKPJJ_00996 and IFLNKPJJ_00995 and IFLNKPJJ_00994 | -
DATPHs: dATP amine hydrolysis (spontaneous) | dATP(4-) + H2O + hydron -> dITP(4-) + ammonium | cytosol | - | GAP | -
NTPP10: Nucleoside triphosphate pyrophosphorylase (ditp) | dITP(4-) + H2O -> 2'-deoxyinosine 5'-phosphate(2-) + hydron + diphosphate(3-) | cytosol | 3.6.1.-, 3.6.1.66 | IFLNKPJJ_00905 | -
NTD12: 5'-nucleotidase (dIMP) | 2'-deoxyinosine 5'-phosphate(2-) + H2O -> 2'-deoxyinosine + phosphate | cytosol | - | IFLNKPJJ_01140 or IFLNKPJJ_01559 or IFLNKPJJ_00392 or IFLNKPJJ_03861 | -
ATPHs: ATP amine hydrolysis (spontaneous) | ATP(4-) + H2O + hydron -> ITP(4-) + ammonium | cytosol | 3.5.4.17, 3.5.4.18 | GAP | -
NTP10: nucleoside-triphosphatase (ITP) | H2O + ITP(4-) -> hydron + IDP(3-) + phosphate | cytosol | 3.6.1, 3.6.1.5 | IFLNKPJJ_04079 or IFLNKPJJ_03795 | -
GTPHs: GTP amine hydrolysis (spontaneous) | GTP(4-) + H2O + hydron -> ammonium + XTP(4-) | cytosol | - | GAP | -
NTP12: nucleoside-triphosphatase (XTP) | H2O + XTP(4-) -> hydron + phosphate + XDP(3-) | cytosol | 3.6.1 | IFLNKPJJ_03795 | -
CBMD: carbamate deaminase | carbamate + 2 hydron -> CO2 + ammonium | cytosol | 3.5.1.110, 4.2.1.104 | GAP | -
NTP11: nucleoside-triphosphatase (dITP) | dITP(4-) + H2O -> 2'-deoxyinosine 5'-diphosphate(3-) + hydron + phosphate | cytosol | - | IFLNKPJJ_03795 | -
POAACR: peroxyaminoacrylate reductase | NADH(2-) + (Z)-3-aminoperacrylic acid -> (Z)-3-aminoacrylate + H2O + NAD(1-) | cytosol | - | IFLNKPJJ_02772 | -
URACPAH: peroxyureidoacrylate hydrolase | H2O + ureidoperacrylic acid -> carbamate + hydron + (Z)-3-aminoperacrylic acid | cytosol | 3.5.1.110 | IFLNKPJJ_02771 | -
NTP5: nucleoside-triphosphatase (CTP) | CTP(4-) + H2O -> CDP(3-) + hydron + phosphate | cytosol | 3.6.1.15, 3.6.1.5 | IFLNKPJJ_04079 | -
CDPPH: nucleoside-diphosphatase (CDP) | CDP(3-) + H2O -> cytidine 5'-monophosphate(2-) + hydron + phosphate | cytosol | 3.6.1.5, 3.6.1.6 | IFLNKPJJ_00133 | -
NTP3: nucleoside-triphosphatase (GTP) | GTP(4-) + H2O -> GDP(3-) + hydron + phosphate | cytosol | 3.6.1.15, 3.6.1.5, 3.6.5.1 | IFLNKPJJ_04079 or IFLNKPJJ_03899 or IFLNKPJJ_01161 or IFLNKPJJ_00944 or IFLNKPJJ_01682 or IFLNKPJJ_00160 or IFLNKPJJ_04067 | -
DGUNC: diguanylate cyclase | 2 GTP(4-) -> c-di-GMP(2-) + 2 diphosphate(3-) | cytosol | - | IFLNKPJJ_02448 or IFLNKPJJ_02031 or IFLNKPJJ_02274 or IFLNKPJJ_02757 or IFLNKPJJ_02333 | -
PUNP7: purine-nucleoside phosphorylase (Xanthosine) | phosphate + xanthosine <-> alpha-D-ribose 1-phosphate(2-) + 7H-xanthine | cytosol | 2.4.2.-, 2.4.2.1 | IFLNKPJJ_01456 | -
XPPT: xanthine phosphoribosyltransferase | 5-O-phosphonato-alpha-D-ribofuranosyl diphosphate(5-) + 7H-xanthine -> diphosphate(3-) + 5'-xanthylate(2-) | cytosol | 2.4.2.22, 2.4.2.8 | IFLNKPJJ_03545 | -
NTD10: 5'-nucleotidase (XMP) | H2O + 5'-xanthylate(2-) -> phosphate + xanthosine | cytosol | 3.1.3.5 | IFLNKPJJ_01140 | -
XTSNH: Xanthosine hydrolase | H2O + xanthosine -> D-ribofuranose + 7H-xanthine | cytosol | 3.2.2.1 | IFLNKPJJ_03756 | -
INSH: Inosine hydrolase | H2O + inosine -> hypoxanthine + D-ribofuranose | cytosol | 3.2.2.1, 3.2.2.2, 3.2.2.8 | IFLNKPJJ_03756 | -
NTPP3: Nucleoside triphosphate pyrophosphorylase (dctp) | dCTP(4-) + H2O -> 2'-deoxycytosine 5'-monophosphate(2-) + hydron + diphosphate(3-) | cytosol | 3.6.1.12, 3.6.1.65, 3.6.1.9 | IFLNKPJJ_01599 or IFLNKPJJ_01104 or IFLNKPJJ_02058 | -
NTD3: 5'-nucleotidase (dCMP) | 2'-deoxycytosine 5'-monophosphate(2-) + H2O -> 2'-deoxycytidine + phosphate | cytosol | 3.1.3.5, 3.1.3.89 | IFLNKPJJ_01140 or IFLNKPJJ_01559 or IFLNKPJJ_03861 | -
NDP7: nucleoside-diphosphatase (UDP) | H2O + UDP(3-) -> hydron + phosphate + uridine 5'-monophosphate(2-) | cytosol | 3.1.3.2, 3.6.1.5, 3.6.1.6 | IFLNKPJJ_00133 | -
NTPP5: Nucleoside triphosphate pyrophosphorylase (datp) | dATP(4-) + H2O -> 2'-deoxyadenosine 5'-monophosphate(2-) + hydron + diphosphate(3-) | cytosol | 3.6.1.19, 3.6.1.9 | IFLNKPJJ_01957 or IFLNKPJJ_01104 | -
NTD6: 5'-nucleotidase (dAMP) | 2'-deoxyadenosine 5'-monophosphate(2-) + H2O -> 2'-deoxyadenosine + phosphate | cytosol | 3.1.3.5, 3.1.3.89 | IFLNKPJJ_01140 or IFLNKPJJ_01559 or IFLNKPJJ_03861 | -
NTPP1: Nucleoside triphosphate pyrophosphorylase (dgtp) | dGTP(4-) + H2O -> 2'-deoxyguanosine 5'-monophosphate(2-) + hydron + diphosphate(3-) | cytosol | 3.6.1.-, 3.6.1.19, 3.6.1.9 | IFLNKPJJ_03689 or IFLNKPJJ_01104 | -
NTD8: 5'-nucleotidase (dGMP) | 2'-deoxyguanosine 5'-monophosphate(2-) + H2O -> 2'-deoxyguanosine + phosphate | cytosol | 3.1.3.5, 3.1.3.89 | IFLNKPJJ_01140 or IFLNKPJJ_01559 or IFLNKPJJ_00392 or IFLNKPJJ_03861 | -
NTPTP1: Nucleoside triphosphate tripolyhydrolase | dGTP(4-) + H2O -> 2'-deoxyguanosine + triphosphate(4-) | cytosol | 3.1.5.1 | IFLNKPJJ_03627 | -
NTPP6: Nucleoside triphosphate pyrophosphorylase (atp) | ATP(4-) + H2O -> adenosine 5'-monophosphate(2-) + hydron + diphosphate(3-) | cytosol | 3.6.1.8, 3.6.1.9 | IFLNKPJJ_01104 or IFLNKPJJ_02880 | -
ADNCYC: adenylate cyclase | ATP(4-) -> 3',5'-cyclic AMP(1-) + diphosphate(3-) | cytosol | 4.6.1.1 | IFLNKPJJ_04489 | -
PDE1: 3',5'-cyclic-nucleotide phosphodiesterase | 3',5'-cyclic AMP(1-) + H2O -> adenosine 5'-monophosphate(2-) + hydron | cytosol | 3.1.4.17, 3.1.4.53 | IFLNKPJJ_02334 or IFLNKPJJ_00757 | -
GP4GH: Gp4G hydrolase | P(1),P(4)-bis(5'-guanosyl) tetraphosphate(4-) + H2O -> 2 GDP(3-) + 2 hydron | cytosol | - | IFLNKPJJ_03736 | -
NTP3pp: nucleoside-triphosphatase (GTP) (periplasm) | GTP(4-) + H2O -> GDP(3-) + hydron + phosphate | periplasm | 3.6.1.15, 3.6.1.5, 3.6.5.1 | IFLNKPJJ_02804 | -
NTD8pp: 5'-nucleotidase (dGMP) | 2'-deoxyguanosine 5'-monophosphate(2-) + H2O -> 2'-deoxyguanosine + phosphate | periplasm | 3.1.3.5, 3.1.3.89 | IFLNKPJJ_04201 or IFLNKPJJ_03352 | -
23PDE2pp: 2',3'-cyclic-nucleotide phosphodiesterase (UMP) (periplasm) | 2',3'-cyclic UMP(1-) + H2O -> 3'-UMP(2-) + hydron | periplasm | 3.1.4.16 | IFLNKPJJ_04020 | -
3NTD2pp: 3'-nucleotidase (UMP) (periplasm) | 3'-UMP(2-) + H2O -> phosphate + uridine | periplasm | 3.1.3.6 | IFLNKPJJ_04020 or IFLNKPJJ_03447 | -
23PDE4pp: 2',3'-cyclic-nucleotide phosphodiesterase (CMP) (periplasm) | 2',3'-cyclic CMP(1-) + H2O -> 3'-CMP(2-) + hydron | periplasm | 3.1.4.16 | IFLNKPJJ_04020 | -
3NTD4pp: 3'-nucleotidase (CMP) (periplasm) | 3'-CMP(2-) + H2O -> cytidine + phosphate | periplasm | 3.1.3.6 | IFLNKPJJ_04020 or IFLNKPJJ_03447 or IFLNKPJJ_03447 | -
23PDE9pp: 2',3'-cyclic-nucleotide phosphodiesterase (GMP) (periplasm) | 2',3'-cyclic GMP(1-) + H2O -> guanosine 3'-monophosphate(2-) + hydron | periplasm | 3.1.4.16 | IFLNKPJJ_04020 | -
3NTD9pp: 3'-nucleotidase (GMP) (periplasm) | guanosine 3'-monophosphate(2-) + H2O -> guanosine + phosphate | periplasm | 3.1.3.6 | IFLNKPJJ_04020 or IFLNKPJJ_03447 | -
NTD10pp: 5'-nucleotidase (XMP) | H2O + 5'-xanthylate(2-) -> phosphate + xanthosine | periplasm | 3.1.3.5 | IFLNKPJJ_04201 or IFLNKPJJ_03352 | -
NTD1pp: 5'-nucleotidase (dUMP) | dUMP(2-) + H2O -> 2'-deoxyuridine + phosphate | periplasm | 3.1.3.5, 3.1.3.89 | IFLNKPJJ_03352 or IFLNKPJJ_04201 | -
NTD2pp: 5'-nucleotidase (UMP) | H2O + uridine 5'-monophosphate(2-) -> phosphate + uridine | periplasm | 3.1.3.5 | IFLNKPJJ_04201 or IFLNKPJJ_03352 or IFLNKPJJ_03447 | -
NTD3pp: 5'-nucleotidase (dCMP) | 2'-deoxycytosine 5'-monophosphate(2-) + H2O -> 2'-deoxycytidine + phosphate | periplasm | 3.1.3.5, 3.1.3.89 | IFLNKPJJ_03352 or IFLNKPJJ_04201 | -
NTD4pp: 5'-nucleotidase (CMP) | cytidine 5'-monophosphate(2-) + H2O -> cytidine + phosphate | periplasm | 3.1.3.5, 3.1.3.91 | IFLNKPJJ_03352 or IFLNKPJJ_04201 or IFLNKPJJ_03447 | -
NTD5pp: 5'-nucleotidase (dTMP) | dTMP(2-) + H2O -> phosphate + thymidine | periplasm | 3.1.3.35, 3.1.3.5, 3.1.3.89 | IFLNKPJJ_04201 or IFLNKPJJ_03352 | -
NTD6pp: 5'-nucleotidase (dAMP) | 2'-deoxyadenosine 5'-monophosphate(2-) + H2O -> 2'-deoxyadenosine + phosphate | periplasm | 3.1.3.5, 3.1.3.89 | IFLNKPJJ_03352 or IFLNKPJJ_04201 | -
NTD7pp: 5'-nucleotidase (AMP) | adenosine 5'-monophosphate(2-) + H2O -> adenosine + phosphate | periplasm | 3.1.3.5 | IFLNKPJJ_03352 or IFLNKPJJ_04201 or IFLNKPJJ_03447 | -
NTD9pp: 5'-nucleotidase (GMP) | guanosine 5'-monophosphate(2-) + H2O -> guanosine + phosphate | periplasm | 3.1.3.5 | IFLNKPJJ_03352 or IFLNKPJJ_04201 or IFLNKPJJ_03447 | -
NTD12pp: 5'-nucleotidase (dIMP) (periplasm) | 2'-deoxyinosine 5'-phosphate(2-) + H2O -> 2'-deoxyinosine + phosphate | periplasm | - | IFLNKPJJ_03352 or IFLNKPJJ_04201 | -
23PDE7pp: 2',3'-cyclic-nucleotide phosphodiesterase (AMP) (periplasm) | 2',3'-cyclic AMP(1-) + H2O -> 3'-AMP(2-) + hydron | periplasm | 3.1.4.16 | IFLNKPJJ_04020 | -
3NTD7pp: 3'-nucleotidase (AMP) (periplasm) | 3'-AMP(2-) + H2O -> adenosine + phosphate | periplasm | 3.1.3.6 | IFLNKPJJ_04020 or IFLNKPJJ_03447 | -
NTD11pp: 5'-nucleotidase (IMP) | H2O + IMP(2-) -> inosine + phosphate | periplasm | 3.1.3.5, 3.1.3.99 | IFLNKPJJ_03352 or IFLNKPJJ_04201 | -
PDE4: 3',5'-cyclic-nucleotide phosphodiesterase | 3',5'-cyclic GMP(1-) + H2O -> guanosine 5'-monophosphate(2-) + hydron | cytosol | 3.1.4.17, 3.1.4.35 | IFLNKPJJ_02334 | -
LDGUNPD: linear diguanylate phosphodiesterase | pGpG(3-) + H2O -> 2 guanosine 5'-monophosphate(2-) + hydron | cytosol | - | IFLNKPJJ_02504 | -